EMBL GEMs Eubacterium eligens ATCC 27750: Transport, Outer Membrane
Organism: Eubacterium eligens ATCC 27750
7 reactions and 2 genes.
The model file names no subsystems; reactions are grouped by the subsystem or pathway that their identifiers have in BiGG, VMH, KEGG or MetaCyc, so a group may be only a fragment of its pathway.

reaction | equation | compartment | EC | gene rule | PMID
CATECHOLtex: Catechol transport via diffusion  extracellular to periplasm | Catechol [extracellular space] ⇌ Catechol [periplasm] | several | - | - | -
CRO4tex: Cromate transport via diffusion (extracellular to periplasm) | Chromate [extracellular space] ⇌ Chromate [periplasm] | several | - | EUBELI_RS03935 | -
GUAtex: Guanine transport via diffusion (extracellular to periplasm) | Guanine [extracellular space] ⇌ Guanine [periplasm] | several | - | EUBELI_RS03935 | -
HPAtex: 4-hydroxyphenylacetate transport via diffusion (extracellular to periplasm) | 4-Hydroxyphenylacetate [extracellular space] ⇌ 4-Hydroxyphenylacetate [periplasm] | several | - | EUBELI_RS10885 | -
N2tex: Nitrogen exchange, diffusion (extra-organism to periplasm) | Nitrogen [extracellular space] ⇌ Nitrogen [periplasm] | several | - | EUBELI_RS03935 | -
PHEMEtiex: Protoheme transport irreversible out via diffusion (periplasm to extracellular) | Protoheme [periplasm] → Protoheme [extracellular space] | several | - | - | -
TOLtex: Toluene  outer membrane porin transport | Toluene [extracellular space] ⇌ Toluene [periplasm] | several | - | EUBELI_RS03935 | -